# Biosynthesis of cofactors - Mycobacterium tuberculosis Erdman = ATCC 35801 (part 2 of 2)
KEGG pathway mtn01240
Organism: Mycobacterium tuberculosis Erdman = ATCC 35801 (Prokaryotes > Bacteria > Actinomycetota > Mycobacterium)
The steps and any description are KEGG's general ones. This genome's genes are matched to them by orthology.

Menaquinone biosynthesis, chorismate (+ polyprenyl-PP) => menaquinol (module M00116, partly present)
4. (1R,6R)-6-Hydroxy-2-succinylcyclohexa-2,4-diene-1-carboxylate => 2-Succinylbenzoate. 2-Succinylbenzoate + H2O <=> (1R,6R)-6-Hydroxy-2-succinylcyclohexa-2,4-diene-1-carboxylate (R04031, EC 4.2.1.113). Catalysed by o-succinylbenzoate synthase: menC (ERDMAN_0606).
5. 2-Succinylbenzoate => 2-Succinylbenzoyl-CoA. ATP + 2-Succinylbenzoate + CoA <=> AMP + Diphosphate + 2-Succinylbenzoyl-CoA (R04030, EC 6.2.1.26). Catalysed by o-succinylbenzoate---CoA ligase: menE (ERDMAN_0594).
6. 2-Succinylbenzoyl-CoA => 1,4-Dihydroxy-2-naphthoyl-CoA. 2-Succinylbenzoyl-CoA <=> 1,4-Dihydroxy-2-naphthoyl-CoA + H2O (R07263, EC 4.1.3.36). Catalysed by naphthoate synthase: menB (ERDMAN_0600).
7. 1,4-Dihydroxy-2-naphthoyl-CoA => 1,4-Dihydroxy-2-naphthoate. 1,4-Dihydroxy-2-naphthoyl-CoA + H2O <=> 1,4-Dihydroxy-2-naphthoate + CoA (R07262, EC 3.1.2.28). Catalysed by 1,4-dihydroxy-2-naphthoyl-CoA hydrolase: ERDMAN_2036.
8. 1,4-Dihydroxy-2-naphthoate + all-trans-Polyprenyl diphosphate => Demethylmenaquinol. all-trans-Polyprenyl diphosphate + 1,4-Dihydroxy-2-naphthoate <=> Demethylmenaquinol + Diphosphate + CO2 (R10757, EC 2.5.1.74). Catalysed by 1,4-dihydroxy-2-naphthoate polyprenyltransferase: menA (ERDMAN_0586).
9. Demethylmenaquinol => Menaquinol. Demethylmenaquinol + S-Adenosyl-L-methionine <=> Menaquinol + S-Adenosyl-L-homocysteine (R09736, EC 2.1.1.163). Catalysed by demethylmenaquinone methyltransferase / 2-methoxy-6-polyprenyl-1,4-benzoquinol methylase: ubiE (ERDMAN_0611).

Tetrahydrofolate biosynthesis, mediated by ribA and trpF, GTP => THF (module M00840, partly present)
1. GTP => 2,5-Diamino-6-(5-phospho-D-ribosylamino)pyrimidin-4(3H)-one. Reaction R00425 (ribA2, ribA1), as in step 1 of module M00125.
2. 2,5-Diamino-6-(5-phospho-D-ribosylamino)pyrimidin-4(3H)-one => Dihydroneopterin phosphate. Reaction R11072. No gene is listed for this step.
3. Dihydroneopterin phosphate => 7,8-Dihydroneopterin. Reaction R04621. No gene is listed for this step.
4. 7,8-Dihydroneopterin => 6-(Hydroxymethyl)-7,8-dihydropterin. 7,8-Dihydroneopterin <=> Glycolaldehyde + 6-(Hydroxymethyl)-7,8-dihydropterin (R03504, EC 4.1.2.25). Catalysed by 7,8-dihydroneopterin aldolase/epimerase/oxygenase: folB (ERDMAN_3954).
5. 6-(Hydroxymethyl)-7,8-dihydropterin => 6-Hydroxymethyl-7,8-dihydropterin diphosphate. ATP + 6-(Hydroxymethyl)-7,8-dihydropterin <=> AMP + 6-Hydroxymethyl-7,8-dihydropterin diphosphate (R03503, EC 2.7.6.3). Catalysed by 2-amino-4-hydroxy-6-hydroxymethyldihydropteridine diphosphokinase: folK (ERDMAN_3953).
6. From the product of step 4: 6-(Hydroxymethyl)-7,8-dihydropterin => Dihydropteroate. 6-(Hydroxymethyl)-7,8-dihydropterin + 4-Aminobenzoate <=> Dihydropteroate + H2O (R03066, EC 2.5.1.15). Catalysed by dihydropteroate synthase: folP2 (ERDMAN_1352), folP1 (ERDMAN_3955).
7. From the product of step 5: 6-Hydroxymethyl-7,8-dihydropterin diphosphate => Dihydropteroate. 6-Hydroxymethyl-7,8-dihydropterin diphosphate + 4-Aminobenzoate <=> Diphosphate + Dihydropteroate (R03067, EC 2.5.1.15). Catalysed by dihydropteroate synthase: folP2, folP1.
8. Dihydropteroate => Dihydrofolate. ATP + Dihydropteroate + L-Glutamate <=> ADP + Orthophosphate + Dihydrofolate (R02237, EC 6.3.2.12, 6.3.2.17). Catalysed by dihydrofolate synthase / folylpolyglutamate synthase: folC (ERDMAN_2693).
9. Dihydrofolate <=> Tetrahydrofolate. Tetrahydrofolate + NAD+ <=> Dihydrofolate + NADH + H+ (R00936, EC 1.5.1.3). Catalysed by dihydrofolate reductase: dfrA (ERDMAN_3028). Alternatively: Tetrahydrofolate + NADP+ <=> Dihydrofolate + NADPH + H+ (R00939, EC 1.5.1.3). Catalysed by dihydrofolate reductase: dfrA.

De novo pyrimidine biosynthesis, glutamine (+ PRPP) => UMP (module M00051, partly present)
1. L-Glutamine => Carbamoyl phosphate. 2 ATP + L-Glutamine + HCO3- + H2O <=> 2 ADP + Orthophosphate + L-Glutamate + Carbamoyl phosphate (R00575, EC 6.3.5.5). Catalysed by carbamoyl-phosphate synthase large subunit: carB (ERDMAN_1542); carbamoyl-phosphate synthase small subunit: carA (ERDMAN_1541).
2. Carbamoyl phosphate => N-Carbamoyl-L-aspartate. Carbamoyl phosphate + L-Aspartate <=> Orthophosphate + N-Carbamoyl-L-aspartate (R01397, EC 2.1.3.2). Catalysed by aspartate carbamoyltransferase catalytic subunit: pyrB (ERDMAN_1538).
3. N-Carbamoyl-L-aspartate => (S)-Dihydroorotate. (S)-Dihydroorotate + H2O <=> N-Carbamoyl-L-aspartate (R01993, EC 3.5.2.3). Catalysed by dihydroorotase: pyrC (ERDMAN_1539).
4. (S)-Dihydroorotate => Orotate. (S)-Dihydroorotate + Quinone <=> Orotate + Hydroquinone (R01868, EC 1.3.5.2). Catalysed by dihydroorotate dehydrogenase: pyrD (ERDMAN_2357).
5. Orotate + 5-Phospho-alpha-D-ribose 1-diphosphate => Orotidine 5'-phosphate. Orotidine 5'-phosphate + Diphosphate <=> Orotate + 5-Phospho-alpha-D-ribose 1-diphosphate (R01870, EC 2.4.2.10). Catalysed by orotate phosphoribosyltransferase: pyrE (ERDMAN_0422).
6. Orotidine 5'-phosphate => UMP. Orotidine 5'-phosphate <=> UMP + CO2 (R00965, EC 4.1.1.23). Catalysed by orotidine-5'-phosphate decarboxylase: pyrF (ERDMAN_1543).

Thiamine biosynthesis, prokaryotes, AIR (+ DXP/glycine) => TMP/TPP (module M00895, partly present)
1. Sulfur-carrier protein => Adenylyl-[sulfur-carrier protein]. Reaction R07459. No gene is listed for this step.
2. Adenylyl-[sulfur-carrier protein] => Thiocarboxy-[sulfur-carrier protein]. Reaction R07461. No gene is listed for this step.
3. New starting compound: Glycine => Iminoglycine. Glycine + Oxygen <=> Iminoglycine + Hydrogen peroxide (R07463, EC 1.4.3.19). Catalysed by glycine oxidase: thiO (ERDMAN_0457).
4. 1-Deoxy-D-xylulose 5-phosphate + Iminoglycine + Thiocarboxy-[sulfur-carrier protein] => 2-[(2R,5Z)-2-Carboxy-4-methylthiazol-5(2H)-ylidene]ethyl phosphate. 1-Deoxy-D-xylulose 5-phosphate + Iminoglycine + Thiocarboxy-[sulfur-carrier protein] <=> 2-[(2R,5Z)-2-Carboxy-4-methylthiazol-5(2H)-ylidene]ethyl phosphate + Sulfur-carrier protein + 2 H2O (R10247, EC 2.8.1.10). Catalysed by thiazole synthase: thiG (ERDMAN_0459).
5. 2-[(2R,5Z)-2-Carboxy-4-methylthiazol-5(2H)-ylidene]ethyl phosphate => 2-(2-Carboxy-4-methylthiazol-5-yl)ethyl phosphate. Reaction R09977. No gene is listed for this step.
6. New starting compound: Aminoimidazole ribotide => 4-Amino-2-methyl-5-(phosphooxymethyl)pyrimidine. Aminoimidazole ribotide + S-Adenosyl-L-methionine <=> 4-Amino-2-methyl-5-(phosphooxymethyl)pyrimidine + 5'-Deoxyadenosine + L-Methionine + Formate + CO (R03472, EC 4.1.99.17). Catalysed by phosphomethylpyrimidine synthase: thiC (ERDMAN_0466).
7. 4-Amino-2-methyl-5-(phosphooxymethyl)pyrimidine => 4-Amino-5-hydroxymethyl-2-methylpyrimidine diphosphate. ATP + 4-Amino-2-methyl-5-(phosphooxymethyl)pyrimidine <=> ADP + 4-Amino-5-hydroxymethyl-2-methylpyrimidine diphosphate (R04509, EC 2.7.4.7). Catalysed by hydroxymethylpyrimidine/phosphomethylpyrimidine kinase: thiD (ERDMAN_0465).
8. 4-Amino-5-hydroxymethyl-2-methylpyrimidine diphosphate + 2-(2-Carboxy-4-methylthiazol-5-yl)ethyl phosphate => Thiamin monophosphate. 4-Amino-5-hydroxymethyl-2-methylpyrimidine diphosphate + 2-(2-Carboxy-4-methylthiazol-5-yl)ethyl phosphate <=> Thiamin monophosphate + Diphosphate + CO2 (R10712, EC 2.5.1.3). Catalysed by thiamine-phosphate pyrophosphorylase: thiE (ERDMAN_0456).
9. Thiamin monophosphate => Thiamin diphosphate. ATP + Thiamin monophosphate <=> ADP + Thiamin diphosphate (R00617, EC 2.7.4.16). Catalysed by thiamine-monophosphate kinase: thiL (ERDMAN_3263).

Molybdenum cofactor biosynthesis, GTP => molybdenum cofactor (module M00880, partly present)
1. GTP => (8S)-3',8-Cyclo-7,8-dihydroguanosine 5'-triphosphate. GTP + S-Adenosyl-L-methionine + Reduced acceptor <=> (8S)-3',8-Cyclo-7,8-dihydroguanosine 5'-triphosphate + 5'-Deoxyadenosine + L-Methionine + Acceptor (R09394, EC 4.1.99.22). Catalysed by GTP 3',8-cyclase: moaA (ERDMAN_0961), moaA1 (ERDMAN_3405).
2. (8S)-3',8-Cyclo-7,8-dihydroguanosine 5'-triphosphate => Precursor Z. (8S)-3',8-Cyclo-7,8-dihydroguanosine 5'-triphosphate + H2O <=> Precursor Z + Diphosphate (R11372, EC 4.6.1.17). Catalysed by cyclic pyranopterin monophosphate synthase: moaC (ERDMAN_0956), ERDMAN_3407.
3. Precursor Z => Molybdopterin. Precursor Z + 2 Thiocarboxy-[sulfur-carrier protein] <=> Molybdopterin + 2 Sulfur-carrier protein (R09395, EC 2.8.1.12). Catalysed by molybdopterin synthase catalytic subunit: moaE2 (ERDMAN_0958), moaE1 (ERDMAN_3414).
4. Molybdopterin => Adenylated molybdopterin. Reaction R09726. No gene is listed for this step.
5. Adenylated molybdopterin => Molybdoenzyme molybdenum cofactor. Adenylated molybdopterin + Molybdate <=> Molybdoenzyme molybdenum cofactor + AMP + H2O (R09735, EC 2.10.1.1). Catalysed by molybdopterin molybdotransferase: moeA2 (ERDMAN_0481), moeA1 (ERDMAN_1105).

C1-unit interconversion, prokaryotes (module M00140, partly present)
1. Tetrahydrofolate => 5,10-Methylenetetrahydrofolate. 5,10-Methylenetetrahydrofolate + Glycine + H2O <=> Tetrahydrofolate + L-Serine (R00945, EC 2.1.2.1). Catalysed by glycine hydroxymethyltransferase: glyA2 (ERDMAN_0083), glyA (ERDMAN_1225).
2. 5,10-Methylenetetrahydrofolate <=> 5,10-Methenyltetrahydrofolate. 5,10-Methylenetetrahydrofolate + NADP+ <=> 5,10-Methenyltetrahydrofolate + NADPH (R01220, EC 1.5.1.5). Catalysed by methylenetetrahydrofolate dehydrogenase (NADP+) / methenyltetrahydrofolate cyclohydrolase: folD (ERDMAN_3678).
3. 5,10-Methenyltetrahydrofolate <=> 10-Formyltetrahydrofolate. 5,10-Methenyltetrahydrofolate + H2O <=> 10-Formyltetrahydrofolate + H+ (R01655, EC 3.5.4.9). Catalysed by methylenetetrahydrofolate dehydrogenase (NADP+) / methenyltetrahydrofolate cyclohydrolase: folD.
4. 10-Formyltetrahydrofolate => Tetrahydrofolate. Reaction R00943. No gene is listed for this step.

Further reactions
* Cobalt-sirohydrochlorin => Cobalt-factor III. Cobalt-sirohydrochlorin + S-Adenosyl-L-methionine <=> Cobalt-factor III + S-Adenosyl-L-homocysteine (R05808, EC 2.1.1.151). Catalysed by precorrin-2 C20-methyltransferase / precorrin-3B C17-methyltransferase: cobI.
* Cobalt-precorrin 4 => Cobalt-precorrin 5A. Cobalt-precorrin 4 + S-Adenosyl-L-methionine <=> Cobalt-precorrin 5A + S-Adenosyl-L-homocysteine (R05810, EC 2.1.1.271). Catalysed by precorrin-4/cobalt-precorrin-4 C11-methyltransferase: cobM.
* Cobalt-precorrin 6 => Cobalt-dihydro-precorrin 6. Cobalt-precorrin 6 + NADH + H+ <=> Cobalt-dihydro-precorrin 6 + NAD+ (R05812, EC 1.3.1.106). Catalysed by precorrin-6A/cobalt-precorrin-6A reductase: cobK.
* Cobalt-dihydro-precorrin 6 => Cobalt-precorrin 7. Cobalt-dihydro-precorrin 6 + S-Adenosyl-L-methionine <=> Cobalt-precorrin 7 + S-Adenosyl-L-homocysteine + CO2 (R07774, EC 2.1.1.196). Catalysed by precorrin-6B C5,15-methyltransferase / cobalt-precorrin-6B C5,C15-methyltransferase: cobL.
* Cobalt-precorrin 7 => Cobalt-precorrin 8. Cobalt-precorrin 7 + S-Adenosyl-L-methionine <=> Cobalt-precorrin 8 + S-Adenosyl-L-homocysteine (R07775, EC 2.1.1.289). Catalysed by precorrin-6B C5,15-methyltransferase / cobalt-precorrin-6B C5,C15-methyltransferase: cobL.
* Cobalt-precorrin 8 <=> Cobyrinate (R05814, EC 5.4.99.60). Catalysed by precorrin-8X/cobalt-precorrin-8 methylmutase: cobH.
* Cobyrinate => Cob(II)yrinate a,c diamide. Cobyrinate + 2 L-Glutamine + 2 ATP + 2 H2O <=> Cob(II)yrinate a,c diamide + 2 L-Glutamate + 2 ADP + 2 Orthophosphate (R05815, EC 6.3.5.11). Catalysed by cobyrinic acid a,c-diamide synthase: cobB.
* 3-Ketoglutaryl-[acp] methyl ester => 3-Hydroxyglutaryl-[acp] methyl ester. 3-Ketoglutaryl-[acp] methyl ester + NADPH + H+ <=> 3-Hydroxyglutaryl-[acp] methyl ester + NADP+ (R10116, EC 1.1.1.100). Catalysed by 3-oxoacyl-[acyl-carrier protein] reductase: fabG (ERDMAN_0271), fabG (ERDMAN_1511), ERDMAN_3904.
* 3-Ketopimeloyl-[acp] methyl ester => 3-Hydroxypimeloyl-[acp] methyl ester. 3-Ketopimeloyl-[acp] methyl ester + NADPH + H+ <=> 3-Hydroxypimeloyl-[acp] methyl ester + NADP+ (R10120, EC 1.1.1.100). Catalysed by 3-oxoacyl-[acyl-carrier protein] reductase: fabG, ERDMAN_3904.
* 2-Methoxy-6-all-trans-polyprenyl-1,4-benzoquinol => 5-Methoxy-2-methyl-3-(all-trans-polyprenyl)benzene-1,4-diol. S-Adenosyl-L-methionine + 2-Methoxy-6-all-trans-polyprenyl-1,4-benzoquinol <=> S-Adenosyl-L-homocysteine + 5-Methoxy-2-methyl-3-(all-trans-polyprenyl)benzene-1,4-diol (R09737, EC 2.1.1.201). Catalysed by demethylmenaquinone methyltransferase / 2-methoxy-6-polyprenyl-1,4-benzoquinol methylase: ubiE.
* D-Fructose 6-phosphate => D-Mannose 6-phosphate. D-Mannose 6-phosphate <=> D-Fructose 6-phosphate (R00772, EC 5.3.1.8). Catalysed by mannose-6-phosphate isomerase: manA (ERDMAN_3569).
* D-Mannose 1-phosphate => GDP-mannose. GTP + D-Mannose 1-phosphate <=> Diphosphate + GDP-mannose (R00885, EC 2.7.7.13). Catalysed by mannose-1-phosphate guanylyltransferase: manB (ERDMAN_3580).
* D-Glucose 1-phosphate => UDP-glucose. UTP + D-Glucose 1-phosphate <=> Diphosphate + UDP-glucose (R00289, EC 2.7.7.9). Catalysed by UTP--glucose-1-phosphate uridylyltransferase: galU (ERDMAN_1104).
* UDP-glucose => UDP-glucuronate. UDP-glucose + H2O + 2 NAD+ <=> UDP-glucuronate + 2 NADH + 2 H+ (R00286, EC 1.1.1.22). Catalysed by UDPglucose 6-dehydrogenase: udgA (ERDMAN_0357).
* 2-Oxo-3-hydroxy-4-phosphobutanoate <=> O-Phospho-4-hydroxy-L-threonine. O-Phospho-4-hydroxy-L-threonine + 2-Oxoglutarate <=> 2-Oxo-3-hydroxy-4-phosphobutanoate + L-Glutamate (R05085, EC 2.6.1.52). Catalysed by phosphoserine aminotransferase: serC (ERDMAN_0977).
* Pyridoxine phosphate => Pyridoxal phosphate. Pyridoxine phosphate + Oxygen <=> Hydrogen peroxide + Pyridoxal phosphate (R00278, EC 1.4.3.5). Catalysed by pyridoxamine 5'-phosphate oxidase: pdxH (ERDMAN_2867).
* (2S)-2-Phospholactate => (2S)-Lactyl-2-diphospho-5'-guanosine. (2S)-2-Phospholactate + GTP <=> (2S)-Lactyl-2-diphospho-5'-guanosine + Diphosphate (R09397, EC 2.7.7.68). Catalysed by 2-phospho-L-lactate/phosphoenolpyruvate guanylyltransferase: ERDMAN_3269.
* (2S)-Lactyl-2-diphospho-5'-guanosine + 7,8-Didemethyl-8-hydroxy-5-deazariboflavin => Coenzyme F420-0. 7,8-Didemethyl-8-hydroxy-5-deazariboflavin + (2S)-Lactyl-2-diphospho-5'-guanosine <=> Coenzyme F420-0 + GMP (R09398, EC 2.7.8.28). Catalysed by LPPG:FO 2-phospho-L-lactate transferase: fbiA (ERDMAN_3575).
* 3-Aminopropanal => beta-Alanine. 3-Aminopropanal + NAD+ + H2O <=> beta-Alanine + NADH + H+ (R00904, EC 1.2.1.3). Catalysed by aldehyde dehydrogenase (NAD+): ERDMAN_0169, ERDMAN_0250, aldA (ERDMAN_0850).
* 8-Amino-7-(carboxyamino)nonanoate => Dethiobiotin. 8-Amino-7-(carboxyamino)nonanoate + ATP <=> Dethiobiotin + ADP + Orthophosphate (R12934, EC 6.3.3.3). Catalysed by dethiobiotin synthetase: bioD.
* L-Glutamate => gamma-L-Glutamyl-L-cysteine. ATP + L-Glutamate + L-Cysteine <=> ADP + Orthophosphate + gamma-L-Glutamyl-L-cysteine (R00894, EC 6.3.2.2). Catalysed by glutamate---cysteine ligase: gshA (ERDMAN_4057).
* D-Ribose 5-phosphate + D-Glyceraldehyde 3-phosphate + L-Glutamine => Pyridoxal phosphate. D-Ribose 5-phosphate + D-Glyceraldehyde 3-phosphate + L-Glutamine <=> Pyridoxal phosphate + L-Glutamate + 3 H2O + Orthophosphate (R10089, EC 4.3.3.6). Catalysed by pyridoxal 5'-phosphate synthase pdxS subunit: ERDMAN_2866; pyridoxal 5'-phosphate synthase pdxT subunit: pdxT (ERDMAN_2864).
* Chorismate => 4-Amino-4-deoxychorismate. Chorismate + L-Glutamine <=> 4-Amino-4-deoxychorismate + L-Glutamate (R01716, EC 2.6.1.85). Catalysed by para-aminobenzoate synthetase component II: trpG (ERDMAN_0018); para-aminobenzoate synthetase component I: pabB (ERDMAN_1118).
* 4-Amino-4-deoxychorismate => 4-Aminobenzoate. 4-Amino-4-deoxychorismate <=> 4-Aminobenzoate + Pyruvate (R05553, EC 4.1.3.38). Catalysed by 4-amino-4-deoxychorismate lyase: ERDMAN_0896.
* Heme => Heme O. Heme + H2O + trans,trans-Farnesyl diphosphate <=> Heme O + Diphosphate (R07411, EC 2.5.1.141). Catalysed by heme o synthase: ctaB (ERDMAN_1616).
* Heme O => Heme A. Heme O + H2O + 2 Acceptor <=> Heme A + 2 Reduced acceptor (R07412, EC 1.17.99.9). Catalysed by heme a synthase: ERDMAN_1622.
* GTP => 7,8-Dihydroneopterin 3'-triphosphate. GTP + H2O <=> 7,8-Dihydroneopterin 3'-triphosphate + Formate (R00424, EC 3.5.4.16). Catalysed by GTP cyclohydrolase IA: folE (ERDMAN_3956).
* 4-Methyl-5-(2-phosphooxyethyl)thiazole + 4-Amino-5-hydroxymethyl-2-methylpyrimidine diphosphate => Thiamin monophosphate. 4-Amino-5-hydroxymethyl-2-methylpyrimidine diphosphate + 4-Methyl-5-(2-phosphooxyethyl)thiazole <=> Diphosphate + Thiamin monophosphate (R03223, EC 2.5.1.3). Catalysed by thiamine-phosphate pyrophosphorylase: thiE.
* NAD+ => NADP+. ATP + NAD+ <=> ADP + NADP+ (R00104, EC 2.7.1.23). Catalysed by NAD+ kinase: ppnK (ERDMAN_1862).
* Dihydrofolate <=> Folate. Dihydrofolate + NAD+ <=> Folate + NADH + H+ (R02235, EC 1.5.1.3). Catalysed by dihydrofolate reductase: dfrA.
* Folate => Tetrahydrofolate. Tetrahydrofolate + 2 NAD+ <=> Folate + 2 NADH + 2 H+ (R00937, EC 1.5.1.3). Catalysed by dihydrofolate reductase: dfrA.
* Tetrahydrofolate <=> THF-L-glutamate. ATP + Tetrahydrofolate + L-Glutamate <=> ADP + Orthophosphate + THF-L-glutamate (R00942, EC 6.3.2.17). Catalysed by dihydrofolate synthase / folylpolyglutamate synthase: folC.
* Folate => Tetrahydrofolate. Tetrahydrofolate + 2 NADP+ <=> Folate + 2 NADPH + 2 H+ (R00940, EC 1.5.1.3). Catalysed by dihydrofolate reductase: dfrA.
* Dihydrofolate <=> Folate. Dihydrofolate + NADP+ <=> Folate + NADPH + H+ (R02236, EC 1.5.1.3). Catalysed by dihydrofolate reductase: dfrA.
* 4-Amino-5-hydroxymethyl-2-methylpyrimidine => 4-Amino-2-methyl-5-(phosphooxymethyl)pyrimidine. ATP + 4-Amino-5-hydroxymethyl-2-methylpyrimidine <=> ADP + 4-Amino-2-methyl-5-(phosphooxymethyl)pyrimidine (R03471, EC 2.7.1.49). Catalysed by hydroxymethylpyrimidine/phosphomethylpyrimidine kinase: thiD.
* Enzyme N6-(dihydrolipoyl)lysine <=> Enzyme N6-(lipoyl)lysine. Enzyme N6-(dihydrolipoyl)lysine + NAD+ <=> Enzyme N6-(lipoyl)lysine + NADH + H+ (R07618, EC 1.8.1.4). Catalysed by dihydrolipoyl dehydrogenase: lpd (ERDMAN_0507).
* L-Methionine => S-Adenosyl-L-methionine. Orthophosphate + Diphosphate + S-Adenosyl-L-methionine <=> ATP + L-Methionine + H2O (R00177, EC 2.5.1.6). Catalysed by S-adenosylmethionine synthetase: metK (ERDMAN_1550).
* Nicotinamide => Nicotinate. Nicotinamide + H2O <=> Nicotinate + Ammonia (R01268, EC 3.5.1.19). Catalysed by nicotinamidase/pyrazinamidase: pncA (ERDMAN_2256).
* Nicotinate => Nicotinate D-ribonucleotide. Nicotinate D-ribonucleotide + Diphosphate + ADP + Orthophosphate <=> Nicotinate + 5-Phospho-alpha-D-ribose 1-diphosphate + ATP + H2O + H+ (R01724, EC 6.3.4.21). Catalysed by nicotinate phosphoribosyltransferase: ERDMAN_0629, ERDMAN_1490.
* Cob(I)alamin => Cobamide coenzyme. ATP + Cob(I)alamin <=> Triphosphate + Cobamide coenzyme (R01492, EC 2.5.1.17). Catalysed by cob(I)alamin adenosyltransferase: ERDMAN_1467; cob(I)alamin adenosyltransferase: cobO.
* L-Cysteine => [Enzyme]-S-sulfanylcysteine. [Enzyme]-cysteine + L-Cysteine <=> [Enzyme]-S-sulfanylcysteine + L-Alanine (R07460, EC 2.8.1.7). Catalysed by cysteine desulfurase: iscS (ERDMAN_3311).
* Reduced FMN => Dimethylbenzimidazole. Reduced FMN + Oxygen <=> Dimethylbenzimidazole + D-Erythrose 4-phosphate + H2O (R09083, EC 1.13.11.79). Catalysed by 5,6-dimethylbenzimidazole synthase: ERDMAN_0340.
* 7,8-Dihydrobiopterin => Tetrahydrobiopterin. Tetrahydrobiopterin + NADP+ <=> 7,8-Dihydrobiopterin + NADPH + H+ (R11765, EC 1.5.1.3). Catalysed by dihydrofolate reductase: dfrA.
* THF-polyglutamate <=> THF-polyglutamate. ATP + THF-polyglutamate(n) + L-Glutamate <=> ADP + Orthophosphate + THF-polyglutamate(n+1) (R04241, EC 6.3.2.17). Catalysed by dihydrofolate synthase / folylpolyglutamate synthase: folC.

Modules complete in this genome
* Adenine ribonucleotide biosynthesis, IMP => ADP,ATP (M00049)
* Pyrimidine ribonucleotide biosynthesis, UMP => UDP/UTP,CDP/CTP (M00052)
* NAD biosynthesis, aspartate => quinolinate => NAD (M00115)
* Pantothenate biosynthesis, valine/L-aspartate => pantothenate (M00119)
* Coenzyme A biosynthesis, pantothenate => CoA (M00120)
* Cobalamin biosynthesis, cobyrinate a,c-diamide => cobalamin (M00122)
* Biotin biosynthesis, pimeloyl-ACP/CoA => biotin (M00123)
* Siroheme biosynthesis, glutamyl-tRNA => siroheme (M00846)
* Lipoic acid biosynthesis, plants and bacteria, octanoyl-ACP => dihydrolipoyl-E2/H (M00881)
* Heme biosynthesis, bacteria, glutamyl-tRNA => coproporphyrin III => heme (M00926)
* Pyridoxal phosphate biosynthesis, R5P + glyceraldehyde-3P + glutamine => pyridoxal-P (M00916)
